One subsystem of SRR9220674.asm1 (Gibbons-Lab/2021_microbiome_course_data), a genome-scale metabolic model of an organism or community that the file does not name: 10 reactions and 14 genes.
The model file names no subsystems; reactions are grouped by the subsystem or pathway that their identifiers have in BiGG, VMH, KEGG or MetaCyc, so a group may be only a fragment of its pathway.

1. Alanine racemase, EC 5.1.1.1
   L-Alanine ⇌ D-Alanine  (cytosol)
   Genes: k141_27_16 or k141_37_4

2. D-Amino acid dehydrogenase, EC 1.4.99.1
   D-Alanine + FAD + H2O → FADH2 + Ammonium + Pyruvate  (cytosol)
   Genes: k141_3_33

3. L-alanine transaminase, EC 2.6.1.2
   2-Oxoglutarate + L-Alanine ⇌ L-Glutamate + Pyruvate  (cytosol)
   Genes: k141_71_42 or k141_78_21 or k141_8_8

4. Aspartate transaminase, EC 2.6.1.1
   2-Oxoglutarate + L-Aspartate ⇌ L-Glutamate + Oxaloacetate  (cytosol)
   Genes: k141_42_42 or k141_60_6 or k141_78_21 or k141_79_43 or k141_8_8

5. L-asparaginase, EC 3.5.1.1, 3.5.1.38, 3.5.5.4
   L-Asparagine + H2O → L-Aspartate + Ammonium  (periplasm)
   Genes: k141_81_7

6. L-asparaginase, EC 3.5.1.1, 3.5.1.38, 3.5.5.4
   L-Asparagine + H2O → L-Aspartate + Ammonium  (cytosol)
   Genes: k141_46_12 or k141_56_30 or k141_81_7

7. Asparagine synthase (glutamine-hydrolysing), EC 6.3.5.4
   L-Aspartate + ATP + L-Glutamine + H2O → AMP + L-Asparagine + L-Glutamate + H+ + Diphosphate  (cytosol)
   Genes: k141_46_12 or k141_56_30

8. Asparagine synthetase, EC 6.3.1.1, 6.3.5.4
   L-Aspartate + ATP + Ammonium → AMP + L-Asparagine + H+ + Diphosphate  (cytosol)
   Genes: k141_46_12

9. L-aspartate oxidase, EC 1.4.3.16, 1.4.3.2
   L-Aspartate + H2O + O2 → Hydrogen peroxide + Ammonium + Oxaloacetate  (cytosol)
   Genes: k141_65_20

10. L-aspartase, EC 4.3.1.1
   L-Aspartate → Fumarate + Ammonium  (cytosol)
   Genes: k141_24_29

Subsystem: Alanine and Aspartate Metabolism